One subsystem of 1236608.7 (emmamglass/PATHGENN), a genome-scale metabolic model of Moraxella catarrhalis BBH18: 18 reactions and 5 genes.
The model file names no subsystems; reactions are grouped by the subsystem or pathway that their identifiers have in BiGG, VMH, KEGG or MetaCyc, so a group may be only a fragment of its pathway.
Identifiers like dex:HWD60_13890 are KEGG genes, often of other species, which seem to stand in for this genome's matching genes.

reaction | equation | compartment | EC | gene rule | PMID
Enoyl-Coa Hydratase (C10:0) | (S)-Hydroxydecanoyl-CoA ⇌ (2E)-Decenoyl-CoA + H2O | cytosol | 4.2.1.17, 4.2.1.74 | dex:HWD60_13890 or anx:ACH33_09500 or mct:MCR_0091 | -
(3S)-3-Hydroxyacyl-CoA hydro-lyase | (S)-3-Hydroxyacyl-CoA ⇌ trans-2-Enoyl-CoA + H2O | cytosol | 4.2.1.-, 4.2.1.134, 4.2.1.17 | dex:HWD60_13890 | -
3-Hydroxyacyl-Coa Dehydrogenase (C12:0) | 3-Oxododecanoyl-CoA + NADH + H+ ⇌ NAD + (S)-3-Hydroxydodecanoyl-CoA | cytosol | 1.1.1.211, 1.1.1.35 | mct:MCR_0091 | -
Enoyl-Coa Hydratase (C12:0) | (S)-3-Hydroxydodecanoyl-CoA ⇌ (2E)-Dodecenoyl-CoA + H2O | cytosol | 4.2.1.17, 4.2.1.74 | dex:HWD60_13890 or anx:ACH33_09500 or mct:MCR_0091 | -
3-Hydroxyacyl-Coa Dehydrogenase (C14:0) | 3-Oxotetradecanoyl-CoA + NADH + H+ ⇌ NAD + (S)-3-Hydroxytetradecanoyl-CoA | cytosol | 1.1.1.211, 1.1.1.35 | mct:MCR_0091 | -
Enoyl-Coa Hydratase (C14:0) | (S)-3-Hydroxytetradecanoyl-CoA ⇌ (2E)-Tetradecenoyl-CoA + H2O | cytosol | 4.2.1.17, 4.2.1.74 | dex:HWD60_13890 or anx:ACH33_09500 or mct:MCR_0091 | -
3-Hydroxyacyl-Coa Dehydrogenase (C16:0) | 3-Oxopalmitoyl-CoA + NADH + H+ ⇌ NAD + (S)-3-Hydroxyhexadecanoyl-CoA | cytosol | 1.1.1.211, 1.1.1.35 | mct:MCR_0091 | -
Enoyl-Coa Hydratase (C16:0) | (S)-3-Hydroxyhexadecanoyl-CoA ⇌ (2E)-Hexadecenoyl-CoA + H2O | cytosol | 4.2.1.17, 4.2.1.74 | dex:HWD60_13890 or anx:ACH33_09500 or mct:MCR_0091 | -
3-ketoacyl-CoA thiolase | CoA + 3-Oxododecanoyl-CoA ⇌ Acetyl-CoA + Decanoyl-CoA | cytosol | 2.3.1.16 | mct:MCR_0092 | -
Acetyl-Coa C-Acyltransferase, Putative / 3-Ketoacyl-Coa Thiolase, Putative | Butyryl-CoA + Acetyl-CoA ⇌ 3-Oxohexanoyl-CoA + CoA | cytosol | 2.3.1.16, 2.3.1.9 | mct:MCR_0459 or mct:MCR_0092 | -
3-Hydroxyacyl-Coa Dehydrogenase (C6:0) | NADH + H+ + 3-Oxohexanoyl-CoA ⇌ NAD + (S)-Hydroxyhexanoyl-CoA | cytosol | 1.1.1.211, 1.1.1.35 | mct:MCR_0091 | -
Enoyl-Coa Hydratase (C6:0) | (S)-Hydroxyhexanoyl-CoA ⇌ (2E)-Hexenoyl-CoA + H2O | cytosol | 4.2.1.-, 4.2.1.17, 4.2.1.74 | dex:HWD60_13890 or anx:ACH33_09500 or mct:MCR_0091 | -
3-ketoacyl-CoA thiolase | CoA + 3-Oxopalmitoyl-CoA ⇌ Acetyl-CoA + Myristoyl-CoA | cytosol | 2.3.1.155, 2.3.1.16 | mct:MCR_0092 | -
Acetyl-Coa C-Acyltransferase, Putative / 3-Ketoacyl-Coa Thiolase, Putative | Acetyl-CoA + Hexanoyl-CoA ⇌ CoA + 3-Oxooctanoyl-CoA | cytosol | 2.3.1.16 | mct:MCR_0092 | -
3-Hydroxyacyl-Coa Dehydrogenase (C8:0) | 3-Oxooctanoyl-CoA + NADH + H+ ⇌ NAD + (S)-Hydroxyoctanoyl-CoA | cytosol | 1.1.1.211, 1.1.1.35 | mct:MCR_0091 | -
Enoyl-Coa Hydratase (C8:0) | (S)-Hydroxyoctanoyl-CoA ⇌ (2E)-Octenoyl-CoA + H2O | cytosol | 4.2.1.17, 4.2.1.74 | dex:HWD60_13890 or anx:ACH33_09500 or mct:MCR_0091 | -
3-ketoacyl-CoA thiolase | CoA + 3-Oxotetradecanoyl-CoA ⇌ Acetyl-CoA + Lauroyl-CoA | cytosol | 2.3.1.16 | mct:MCR_0092 | -
3-ketoacyl-CoA thiolase | 3-Oxodecanoyl-CoA + CoA ⇌ Acetyl-CoA + Octanoyl-CoA | cytosol | 2.3.1.16 | mct:MCR_0092 | -

Subsystem: Fatty acid elongation